Porphyrin and chlorophyll metabolism in Levilactobacillus brevis
Subsystem of Lactobacillus brevis TMW 1.6 (Tjmoutinho/Lactobacillus), a genome-scale metabolic model of Levilactobacillus brevis. It holds 18 reactions and 4 genes.
The model file names no subsystems; reactions are grouped by the subsystem or pathway that their identifiers have in BiGG, VMH, KEGG or MetaCyc, so a group may be only a fragment of its pathway.

- ATP + L-Glutamate + tRNA-Glu => PPi + AMP + H+ + L-Glutamyl-tRNA-Glu in the cytosol. L-Glutamate:tRNA(Glu) ligase (AMP-forming) (EC 6.1.1.17, 6.1.1.24), encoded by 1580__SBML_DOT3SBML_DOT__peg_._1414 or 1580__SBML_DOT3SBML_DOT__peg_._897.
- 2 H+ + Cobalt-precorrin 8 <=> Cobyrinate in the cytosol. precorrin-8X methylmutase (EC 5.4.1.2, 5.4.99.60), encoded by 1580__SBML_DOT3SBML_DOT__peg_._1983.
- 3 H+ + Precorrin 8 <=> Hydrogenobyrinate in the cytosol. Precorrin 8X 11,12-methylmutase (EC 5.4.1.2, 5.4.99.61), encoded by 1580__SBML_DOT3SBML_DOT__peg_._1983.
- ATP + H+ + Cobinamide => Triphosphate + Adenosyl cobinamide in the cytosol. ATP:cobinamide Cobeta-adenosyltransferase (EC 2.5.1.17), no gene assigned.
- ATP + Adenosyl cobinamide <=> ADP + H+ + Adenosyl cobinamide phosphate in the cytosol. Adenosyl cobinamide kinase (EC 2.7.1.156), encoded by 1580__SBML_DOT3SBML_DOT__peg_._2146.
- GTP + Adenosyl cobinamide <=> GDP + H+ + Adenosyl cobinamide phosphate in the cytosol. rxn04413 (EC 2.7.1.156), encoded by 1580__SBML_DOT3SBML_DOT__peg_._2146.
- GTP + Adenosyl cobinamide phosphate => PPi + H+ + Adenosylcobinamide-GDP in the cytosol. Adenosyl cobinamide phosphate guanyltransferase (EC 2.7.7.62), no gene assigned.
- alpha-Ribazole + Adenosylcobinamide-GDP => H+ + GMP + Calomide in the cytosol. Adenosylcobalamin 5'-phosphate synthase (EC 2.7.8.26), no gene assigned.
- Heme + 2 H+ => Protoporphyrin + Fe2+ in the cytosol. protoheme ferro-lyase (protoporphyrin-forming) (EC 4.99.1.1), no gene assigned.
- 6 H2O + 2 Protoporphyrin => 3 O2 + 2 ProtoporphyrinogenIX in the cytosol. Protoporphyrinogen-IX:oxygen oxidoreductase (EC 1.3.3.4), no gene assigned.
- 2 H2O + 2 CO2 + ProtoporphyrinogenIX => O2 + 2 H+ + CoproporphyrinogenIII in the cytosol. Coproporphyrinogen:oxygen oxidoreductase(decarboxylating) (EC 1.3.3.3), no gene assigned.
- 4 CO2 + CoproporphyrinogenIII => 4 H+ + UroporphyrinogenIII in the cytosol. Uroporphyrinogen-III carboxy-lyase (EC 4.1.1.37), no gene assigned.
- 2 S-Adenosyl-L-methionine + UroporphyrinogenIII => 2 S-Adenosyl-homocysteine + H+ + Precorrin 2 in the cytosol. S-Adenosyl-L-methionine:uroporphyrin-III C-methyltransferase (EC 2.1.1.107), no gene assigned.
- NAD + Precorrin 2 => NADH + 2 H+ + Sirohydrochlorin in the cytosol. S-Adenosyl-L-methionine:uroporphyrin-III C-methyltransferase (EC 1.3.1.76), no gene assigned.
- Sirohydrochlorin + Fe2+ => 2 H+ + Siroheme in the cytosol. S-Adenosyl-L-methionine:uroporphyrin-III C-methyltransferase (EC 4.99.1.4), no gene assigned.
- Nicotinate ribonucleotide + Dimethylbenzimidazole => H+ + Niacin + alpha-Ribazole 5'-phosphate in the cytosol. Nicotinate-nucleotide:dimethylbenzimidazole phospho-D-ribosyltransferase (EC 2.4.2.21), no gene assigned.
- H2O + alpha-Ribazole 5'-phosphate => Phosphate + alpha-Ribazole in the cytosol. alpha-ribazole 5-phosphate phosphatase (EC 3.1.3.73), no gene assigned.
- 2 H2O + 4 fe3 => O2 + 4 H+ + 4 Fe2+ in the cytosol. Fe(II):oxygen oxidoreductase (EC 1.16.3.1), no gene assigned.